Lactobacillus ceti DSM 22408 (Tjmoutinho/Lactobacillus): Glycine, serine and threonine metabolism
Organism: Ligilactobacillus ceti DSM 22408
8 reactions and 11 genes.
The model file names no subsystems; reactions are grouped by the subsystem or pathway that their identifiers have in BiGG, VMH, KEGG or MetaCyc, so a group may be only a fragment of its pathway.

- ATP + Glycerate <=> ADP + H+ + 3-Phosphoglycerate in the cytosol. ATP:(R)-glycerate 3-phosphotransferase (EC 2.7.1.31), encoded by 1122146_._4_._peg_._124 or 1122146_._4_._peg_._309.
- NADP + Choline <=> NADPH + H+ + Betaine aldehyde in the cytosol. rxn12191 (EC 1.1.1.-, 1.1.1.1), encoded by 1122146_._4_._peg_._134 or 1122146_._4_._peg_._135 or 1122146_._4_._peg_._241 or 1122146_._4_._peg_._242 or 1122146_._4_._peg_._243.
- NAD + Choline <=> NADH + H+ + Betaine aldehyde in the cytosol. choline dehydrogenase (EC 1.1.1.1), encoded by 1122146_._4_._peg_._134 or 1122146_._4_._peg_._135 or 1122146_._4_._peg_._241 or 1122146_._4_._peg_._242 or 1122146_._4_._peg_._243.
- L-Threonine <=> Glycine + Acetaldehyde in the cytosol. L-threonine acetaldehyde-lyase (glycine-forming) (EC 4.1.2.5), encoded by 1122146_._4_._peg_._300.
- H2O + Glycine + 5-10-Methylenetetrahydrofolate <=> L-Serine + Tetrahydrofolate in the cytosol. 5,10-Methylenetetrahydrofolate:glycine hydroxymethyltransferase (EC 2.1.2.1), encoded by 1122146_._4_._peg_._380.
- L-Serine => NH3 + Pyruvate in the cytosol. L-serine ammonia-lyase (EC 4.2.1.13, 4.3.1.17, 4.3.1.19), encoded by 1122146_._4_._peg_._259 and 1122146_._4_._peg_._260.
- NAD + 1-Aminopropan-2-ol => NADH + H+ + Aminoacetone in the cytosol. (R)-1-Aminopropan-2-ol:NAD+ oxidoreductase (EC 1.1.1.75), no gene assigned.
- H2O + O2 + Aminoacetone => NH3 + H2O2 + 2-Oxopropanal in the cytosol. Aminoacetone:oxygen oxidoreductase(deaminating)(flavin-containing) (EC 1.4.3.21, 1.4.3.4), no gene assigned.